Biosynthesis of nucleotide sugars - Candidatus Solibacter usitatus
KEGG pathway sus01250
Organism: Candidatus Solibacter usitatus (Prokaryotes > Bacteria > Acidobacteriota > Solibacter)
Projected from a reference pathway through KEGG orthologs, so not all of it need apply to this organism.
Class: Pathway map

UDP-MurNAc biosynthesis, Fru-6P => UDP-MurNAc (module M00995, complete in this genome):
1) D-Fructose 6-phosphate => D-Glucosamine 6-phosphate. L-Glutamine + D-Fructose 6-phosphate <=> L-Glutamate + D-Glucosamine 6-phosphate (R00768, EC 2.6.1.16). Catalysed by glutamine---fructose-6-phosphate transaminase (isomerizing): Acid_1598, Acid_7303.
2) D-Glucosamine 6-phosphate => alpha-D-Glucosamine 1-phosphate. alpha-D-Glucosamine 1-phosphate <=> D-Glucosamine 6-phosphate (R02060, EC 5.4.2.10). Catalysed by phosphoglucosamine mutase: Acid_1911.
3) alpha-D-Glucosamine 1-phosphate => N-Acetyl-alpha-D-glucosamine 1-phosphate. Acetyl-CoA + alpha-D-Glucosamine 1-phosphate <=> CoA + N-Acetyl-alpha-D-glucosamine 1-phosphate (R05332, EC 2.3.1.157). Catalysed by bifunctional UDP-N-acetylglucosamine pyrophosphorylase / glucosamine-1-phosphate N-acetyltransferase: Acid_4364.
4) N-Acetyl-alpha-D-glucosamine 1-phosphate => UDP-N-acetyl-alpha-D-glucosamine. UTP + N-Acetyl-alpha-D-glucosamine 1-phosphate <=> Diphosphate + UDP-N-acetyl-alpha-D-glucosamine (R00416, EC 2.7.7.23). Catalysed by bifunctional UDP-N-acetylglucosamine pyrophosphorylase / glucosamine-1-phosphate N-acetyltransferase: Acid_4364.
5) UDP-N-acetyl-alpha-D-glucosamine => UDP-N-acetyl-3-(1-carboxyvinyl)-D-glucosamine. Phosphoenolpyruvate + UDP-N-acetyl-alpha-D-glucosamine <=> UDP-N-acetyl-3-(1-carboxyvinyl)-D-glucosamine + Orthophosphate (R00660, EC 2.5.1.7). Catalysed by UDP-N-acetylglucosamine 1-carboxyvinyltransferase: Acid_7425.
6) UDP-N-acetyl-3-(1-carboxyvinyl)-D-glucosamine => UDP-N-acetylmuramate. UDP-N-acetylmuramate + NAD+ <=> UDP-N-acetyl-3-(1-carboxyvinyl)-D-glucosamine + NADH + H+ (R03191, EC 1.3.1.98). Catalysed by UDP-N-acetylmuramate dehydrogenase: Acid_7881. Alternatively: UDP-N-acetylmuramate + NADP+ <=> UDP-N-acetyl-3-(1-carboxyvinyl)-D-glucosamine + NADPH + H+ (R03192, EC 1.3.1.98). Catalysed by UDP-N-acetylmuramate dehydrogenase: Acid_7881.

CMP-KDO biosynthesis, ribulose-5P => CMP-KDO (module M00063, complete in this genome):
1) D-Ribulose 5-phosphate => D-Arabinose 5-phosphate. D-Arabinose 5-phosphate <=> D-Ribulose 5-phosphate (R01530, EC 5.3.1.13). Catalysed by arabinose-5-phosphate isomerase: Acid_2500.
2) D-Arabinose 5-phosphate => 3-Deoxy-D-manno-octulosonate 8-phosphate. 3-Deoxy-D-manno-octulosonate 8-phosphate + Orthophosphate <=> Phosphoenolpyruvate + D-Arabinose 5-phosphate + H2O (R03254, EC 2.5.1.55). Catalysed by 2-dehydro-3-deoxyphosphooctonate aldolase (KDO 8-P synthase): Acid_6214.
3) 3-Deoxy-D-manno-octulosonate 8-phosphate => 3-Deoxy-D-manno-octulosonate. 3-Deoxy-D-manno-octulosonate 8-phosphate + H2O <=> 3-Deoxy-D-manno-octulosonate + Orthophosphate (R03350, EC 3.1.3.45). Catalysed by 3-deoxy-D-manno-octulosonate 8-phosphate phosphatase (KDO 8-P phosphatase): Acid_2245, Acid_7083.
4) 3-Deoxy-D-manno-octulosonate => CMP-3-deoxy-D-manno-octulosonate. CTP + 3-Deoxy-D-manno-octulosonate <=> Diphosphate + CMP-3-deoxy-D-manno-octulosonate (R03351, EC 2.7.7.38). Catalysed by 3-deoxy-manno-octulosonate cytidylyltransferase (CMP-KDO synthetase): Acid_6216.

dTDP-L-Rha biosynthesis, Glc-1P => dTDP-L-Rha (module M00793, complete in this genome):
1) D-Glucose 1-phosphate => dTDP-glucose. dTTP + D-Glucose 1-phosphate <=> Diphosphate + dTDP-glucose (R02328, EC 2.7.7.24). Catalysed by glucose-1-phosphate thymidylyltransferase: Acid_6226.
2) dTDP-glucose => dTDP-4-oxo-6-deoxy-D-glucose. dTDP-glucose <=> dTDP-4-oxo-6-deoxy-D-glucose + H2O (R06513, EC 4.2.1.46). Catalysed by dTDP-glucose 4,6-dehydratase: Acid_1371, Acid_6228.
3) dTDP-4-oxo-6-deoxy-D-glucose <=> dTDP-4-dehydro-beta-L-rhamnose (R06514, EC 5.1.3.13). Catalysed by dTDP-4-dehydrorhamnose 3,5-epimerase: Acid_6227.
4) dTDP-4-dehydro-beta-L-rhamnose => dTDP-L-rhamnose. dTDP-L-rhamnose + NADP+ <=> dTDP-4-dehydro-beta-L-rhamnose + NADPH + H+ (R02777, EC 1.1.1.133). Catalysed by dTDP-4-dehydrorhamnose reductase: Acid_6309.

UDP-Glc biosynthesis, Glc => UDP-Glc (module M00549, complete in this genome):
1) alpha-D-Glucose => alpha-D-Glucose 6-phosphate. ATP + alpha-D-Glucose <=> ADP + alpha-D-Glucose 6-phosphate (R01786, EC 2.7.1.2). Catalysed by glucokinase: Acid_1070; glucokinase: Acid_0682, Acid_0809, Acid_2864, Acid_5174, Acid_7258.
2) alpha-D-Glucose 6-phosphate => D-Glucose 1-phosphate. D-Glucose 1-phosphate <=> alpha-D-Glucose 6-phosphate (R00959, EC 5.4.2.2). Catalysed by phosphoglucomutase: Acid_2893, Acid_3937; phosphomannomutase / phosphoglucomutase: Acid_6473.
3) D-Glucose 1-phosphate => UDP-glucose. UTP + D-Glucose 1-phosphate <=> Diphosphate + UDP-glucose (R00289, EC 2.7.7.9). Catalysed by UTP--glucose-1-phosphate uridylyltransferase: Acid_1043, Acid_6549, Acid_7362.

GDP-Man biosynthesis, Fru-6P => GDP-Man (module M01000, complete in this genome):
1) D-Fructose 6-phosphate <=> D-Mannose 6-phosphate. D-Mannose 6-phosphate <=> D-Fructose 6-phosphate (R00772, EC 5.3.1.8). Catalysed by mannose-6-phosphate isomerase: Acid_7273.
2) D-Mannose 6-phosphate <=> D-Mannose 1-phosphate (R01818, EC 5.4.2.8). Catalysed by phosphomannomutase / phosphoglucomutase: Acid_6473.
3) D-Mannose 1-phosphate => GDP-mannose. GTP + D-Mannose 1-phosphate <=> Diphosphate + GDP-mannose (R00885, EC 2.7.7.13). Catalysed by mannose-1-phosphate guanylyltransferase: Acid_4553.

UDP-Gal biosynthesis, Gal => UDP-Gal (module M00554, complete in this genome):
1) alpha-D-Galactose => alpha-D-Galactose 1-phosphate. ATP + alpha-D-Galactose <=> ADP + alpha-D-Galactose 1-phosphate (R01092, EC 2.7.1.6). Catalysed by galactokinase: Acid_3844, Acid_6592.
2) alpha-D-Galactose 1-phosphate => UDP-alpha-D-galactose. UDP-glucose + alpha-D-Galactose 1-phosphate <=> D-Glucose 1-phosphate + UDP-alpha-D-galactose (R00955, EC 2.7.7.12). Catalysed by UDPglucose--hexose-1-phosphate uridylyltransferase: Acid_4361, Acid_7827.

GDP-L-Fuc biosynthesis, GDP-Man => GDP-L-Fuc (module M01016, complete in this genome):
1) GDP-mannose => GDP-4-dehydro-6-deoxy-D-mannose. GDP-mannose <=> GDP-4-dehydro-6-deoxy-D-mannose + H2O (R00888, EC 4.2.1.47). Catalysed by GDPmannose 4,6-dehydratase: Acid_1019, Acid_4632.
2) GDP-4-dehydro-6-deoxy-D-mannose => GDP-L-fucose. GDP-L-fucose + NADP+ <=> GDP-4-dehydro-6-deoxy-D-mannose + NADPH + H+ (R05692, EC 1.1.1.271). Catalysed by GDP-L-fucose synthase: Acid_4631.

UDP-Galf biosynthesis, UDP-Glc => UDP-Galf (module M01004, complete in this genome):
1) UDP-glucose <=> UDP-alpha-D-galactose (R00291, EC 5.1.3.2). Catalysed by UDP-glucose 4-epimerase: Acid_0574, Acid_7277.
2) UDP-alpha-D-galactose <=> UDP-alpha-D-galactofuranose (R00505, EC 5.4.99.9). Catalysed by UDP-galactopyranose mutase: Acid_0349.

GDP-L-Fuc biosynthesis, L-Fuc => GDP-L-Fuc (module M01001, complete in this genome):
1) L-Fucose => L-Fucose 1-phosphate. ATP + L-Fucose <=> ADP + L-Fucose 1-phosphate (R03161, EC 2.7.1.52). Catalysed by fucokinase / fucose-1-phosphate guanylyltransferase: Acid_0569.
2) L-Fucose 1-phosphate => GDP-L-fucose. GTP + L-Fucose 1-phosphate <=> Diphosphate + GDP-L-fucose (R01951, EC 2.7.7.30). Catalysed by fucokinase / fucose-1-phosphate guanylyltransferase: Acid_0569.

ADP-LDmanHep biosynthesis, sedoheptulose-7P => ADP-LDmanHep (module M00064, partly present):
1) Sedoheptulose 7-phosphate <=> D-glycero-beta-D-manno-Heptose 7-phosphate (R05645, EC 5.3.1.28). Catalysed by D-sedoheptulose 7-phosphate isomerase: Acid_0420, Acid_2237, Acid_6553.
2) D-glycero-beta-D-manno-Heptose 7-phosphate => D-glycero-beta-D-manno-Heptose 1,7-bisphosphate. Reaction R05646. No gene is listed for this step.
3) D-glycero-beta-D-manno-Heptose 1,7-bisphosphate => D-glycero-beta-D-manno-Heptose 1-phosphate. D-glycero-beta-D-manno-Heptose 1,7-bisphosphate + H2O <=> D-glycero-beta-D-manno-Heptose 1-phosphate + Orthophosphate (R05647, EC 3.1.3.82). Catalysed by D-glycero-D-manno-heptose 1,7-bisphosphate phosphatase: Acid_0421, Acid_7157.
4) D-glycero-beta-D-manno-Heptose 1-phosphate => ADP-D-glycero-beta-D-manno-heptose. ATP + D-glycero-beta-D-manno-Heptose 1-phosphate <=> Diphosphate + ADP-D-glycero-beta-D-manno-heptose (R05644, EC 2.7.7.70). Catalysed by D-glycero-beta-D-manno-heptose 1-phosphate adenylyltransferase: Acid_7422.
5) ADP-D-glycero-beta-D-manno-heptose => ADP-L-glycero-beta-D-manno-heptose. Reaction R05176. No gene is listed for this step.

GDP-DDmanHep biosynthesis, sedoheptulose-7P => GDP-DDmanHep (module M01028, partly present):
1) Sedoheptulose 7-phosphate <=> D-glycero-alpha-D-manno-Heptose 7-phosphate (R09769, EC 5.3.1.28). Catalysed by D-sedoheptulose 7-phosphate isomerase: Acid_0420, Acid_2237, Acid_6553.
2) D-glycero-alpha-D-manno-Heptose 7-phosphate => D-glycero-alpha-D-manno-Heptose 1,7-bisphosphate. D-glycero-alpha-D-manno-Heptose 7-phosphate + ATP <=> D-glycero-alpha-D-manno-Heptose 1,7-bisphosphate + ADP (R09770, EC 2.7.1.168). Catalysed by D-glycero-alpha-D-manno-heptose-7-phosphate kinase: Acid_0418, Acid_6718.
3) D-glycero-alpha-D-manno-Heptose 1,7-bisphosphate => D-glycero-alpha-D-manno-Heptose 1-phosphate. D-glycero-alpha-D-manno-Heptose 1,7-bisphosphate + H2O <=> D-glycero-alpha-D-manno-Heptose 1-phosphate + Orthophosphate (R09771, EC 3.1.3.83). Catalysed by D-glycero-D-manno-heptose 1,7-bisphosphate phosphatase: Acid_0421, Acid_7157.
4) D-glycero-alpha-D-manno-Heptose 1-phosphate => GDP-D-glycero-alpha-D-manno-heptose. Reaction R09772. No gene is listed for this step.

UDP-MurNAc biosynthesis, anhMurNAc => UDP-MurNAc (module M00996, partly present):
1) 1,6-Anhydro-N-acetyl-beta-muramate => N-Acetylmuramic acid 6-phosphate. ATP + 1,6-Anhydro-N-acetyl-beta-muramate + H2O <=> ADP + N-Acetylmuramic acid 6-phosphate (R12755, EC 2.7.1.170). Catalysed by anhydro-N-acetylmuramic acid kinase: Acid_4759.
2) N-Acetylmuramic acid 6-phosphate => N-Acetylmuramate. Reaction R11785. No gene is listed for this step.
3) N-Acetylmuramate => N-Acetylmuramic acid alpha-1-phosphate. Reaction R11024. No gene is listed for this step.
4) N-Acetylmuramic acid alpha-1-phosphate => UDP-N-acetylmuramate. N-Acetylmuramic acid alpha-1-phosphate + UTP <=> UDP-N-acetylmuramate + Diphosphate (R11025, EC 2.7.7.99). Catalysed by N-acetyl-alpha-D-muramate 1-phosphate uridylyltransferase: Acid_0419.

Further reactions:
- N-Acetyl-D-mannosamine 6-phosphate => N-Acetylneuraminate 9-phosphate. N-Acetylneuraminate 9-phosphate + Orthophosphate <=> N-Acetyl-D-mannosamine 6-phosphate + Phosphoenolpyruvate + H2O (R04435, EC 2.5.1.56). Catalysed by N-acetylneuraminate synthase: Acid_2246.
- D-Glucose 1-phosphate => CDP-glucose. CTP + D-Glucose 1-phosphate <=> Diphosphate + CDP-glucose (R00956, EC 2.7.7.33). Catalysed by glucose-1-phosphate cytidylyltransferase: Acid_2250.
- CDP-4-dehydro-6-deoxy-D-glucose => CDP-4-dehydro-3,6-dideoxy-D-glucose. CDP-4-dehydro-3,6-dideoxy-D-glucose + NAD+ + H2O <=> CDP-4-dehydro-6-deoxy-D-glucose + NADH + H+ (R03391, EC 1.17.1.1). Catalysed by CDP-4-dehydro-6-deoxyglucose reductase, E1: Acid_2248.
- CDP-4-dehydro-6-deoxy-D-glucose => CDP-4-dehydro-3,6-dideoxy-D-glucose. CDP-4-dehydro-3,6-dideoxy-D-glucose + NADP+ + H2O <=> CDP-4-dehydro-6-deoxy-D-glucose + NADPH + H+ (R03392, EC 1.17.1.1). Catalysed by CDP-4-dehydro-6-deoxyglucose reductase, E1: Acid_2248.
- CDP-3,6-dideoxy-D-glucose <=> CDP-3,6-dideoxy-D-mannose (R04266, EC 5.1.3.10). Catalysed by CDP-paratose 2-epimerase: Acid_0286, Acid_0287, Acid_3011.
- UDP-N-acetyl-alpha-D-glucosamine => UDP-N-acetyl-2-amino-2-deoxy-D-glucuronate. UDP-N-acetyl-alpha-D-glucosamine + 2 NAD+ + H2O <=> UDP-N-acetyl-2-amino-2-deoxy-D-glucuronate + 2 NADH + 2 H+ (R00421, EC 1.1.1.136). Catalysed by UDP-N-acetyl-D-glucosamine dehydrogenase: Acid_4597.
- UDP-N-acetyl-2-amino-2-deoxy-D-glucuronate => UDP-2-acetamido-2-deoxy-alpha-D-ribo-hex-3-uluronate. UDP-N-acetyl-2-amino-2-deoxy-D-glucuronate + NAD+ <=> UDP-2-acetamido-2-deoxy-alpha-D-ribo-hex-3-uluronate + NADH + H+ (R10140, EC 1.1.1.335). Catalysed by UDP-N-acetyl-2-amino-2-deoxyglucuronate dehydrogenase: Acid_1518.
- N-Acetyl-D-mannosamine => N-Acetylneuraminate. N-Acetylneuraminate + Orthophosphate <=> N-Acetyl-D-mannosamine + Phosphoenolpyruvate + H2O (R01804, EC 2.5.1.56). Catalysed by N-acetylneuraminate synthase: Acid_2246.
- UDP-glucose => UDP-glucuronate. UDP-glucose + H2O + 2 NAD+ <=> UDP-glucuronate + 2 NADH + 2 H+ (R00286, EC 1.1.1.22). Catalysed by UDPglucose 6-dehydrogenase: Acid_0622, Acid_6697, Acid_7497.
- myo-Inositol => D-Glucuronate. myo-Inositol + Oxygen <=> D-Glucuronate + H2O (R01184, EC 1.13.99.1). Catalysed by inositol oxygenase: Acid_4072.
- UDP-N-acetyl-alpha-D-glucosamine <=> UDP-N-acetyl-D-mannosamine (R00420, EC 5.1.3.14). Catalysed by UDP-N-acetylglucosamine 2-epimerase (non-hydrolysing): Acid_7476.
- D-Glucose 1-phosphate => ADP-glucose. ATP + D-Glucose 1-phosphate <=> Diphosphate + ADP-glucose (R00948, EC 2.7.7.27). Catalysed by glucose-1-phosphate adenylyltransferase: Acid_1105, Acid_4372.
- GDP-mannose => GDP-D-mannuronate. GDP-mannose + H2O + 2 NAD+ <=> GDP-D-mannuronate + 2 NADH + 2 H+ (R00880, EC 1.1.1.132). Catalysed by GDP-mannose 6-dehydrogenase: Acid_0553.
- GDP-mannose <=> GDP-L-galactose (R00889, EC 5.1.3.18). Catalysed by GDP-D-mannose 3', 5'-epimerase: Acid_7544.
- GDP-mannose <=> GDP-L-gulose (R07672, EC 5.1.3.18). Catalysed by GDP-D-mannose 3', 5'-epimerase: Acid_7544.
- dTDP-6-deoxy-beta-L-talose <=> dTDP-L-rhamnose (R10279, EC 5.1.3.25). Catalysed by dTDP-L-rhamnose 4-epimerase: Acid_3010.
- alpha-D-Glucose 6-phosphate <=> D-Fructose 6-phosphate (R13199, EC 5.3.1.9). Catalysed by glucose-6-phosphate isomerase: Acid_1923.
- UDP-L-arabinose <=> UDP-L-arabinofuranose (R09009, EC 5.4.99.9). Catalysed by UDP-galactopyranose mutase: Acid_0349.
- D-Fructose => D-Fructose 6-phosphate. ATP + D-Fructose <=> ADP + D-Fructose 6-phosphate (R00760, EC 2.7.1.4). Catalysed by fructokinase: Acid_1706, Acid_2069.

Modules complete in this genome:
- CMP-KDO biosynthesis, ribulose-5P => CMP-KDO (M00063)
- UDP-Glc biosynthesis, Glc => UDP-Glc (M00549)
- UDP-Gal biosynthesis, Gal => UDP-Gal (M00554)
- dTDP-L-Rha biosynthesis, Glc-1P => dTDP-L-Rha (M00793)
- UDP-GlcNAc biosynthesis, prokaryotes, Fru-6P => UDP-GlcNAc (M00909)
- UDP-MurNAc biosynthesis, Fru-6P => UDP-MurNAc (M00995)
- GDP-L-Fuc biosynthesis, GDP-Man => GDP-L-Fuc (M01016)
- UDP-Galf biosynthesis, UDP-Glc => UDP-Galf (M01004)
- GDP-L-Fuc biosynthesis, L-Fuc => GDP-L-Fuc (M01001)
- GDP-Man biosynthesis, Fru-6P => GDP-Man (M01000)
